One subsystem of Model Exported from COBRA Toolbox (felipeg210303/Bacillus_GEMs_Paper), a genome-scale metabolic model of an organism or community that the file does not name: 13 reactions.

1. Formate dehydrogenase, EC 1.2.1.2
   Formate + NAD+ -> CO2 + NADH  (cytoplasm)

2. Heme A synthase, EC 1.3
   H2O + Heme O -> 4 H+ + Heme A C49H55FeN4O6  (cytoplasm)

3. L lactate dehydrogenase  2 Hydroxybutanoic acid, EC 1.1.1.27
   2 Hydroxybutyrate + NAD+ <-> 2-Oxobutanoate + H+ + NADH  (cytoplasm)

4. L-lactate dehydrogenase, EC 1.1.1.27
   L-Lactate + NAD+ <-> H+ + NADH + Pyruvate  (cytoplasm)

5. Flavin reductase, EC 1.5.1.30, 1.5.1.41
   H+ + NADPH + Riboflavin -> NADP+ + Reduced riboflavin  (cytoplasm)

6. FMN reductase  NADPH dependent
   FMN + H+ + NADPH -> Flavin mononucleotide reduced + NADP+  (cytoplasm)

7. Thioredoxin reductase (NADPH), EC 1.6.4.5, 1.8.1.9
   H+ + NADPH + Oxidized thioredoxin -> NADP+ + Reduced thioredoxin  (cytoplasm)

8. Fatty-acid--CoA ligase
   Arachidic acid + ATP + CoA -> AMP + Arachidyl coenzyme A + Diphosphate  (cytoplasm)

9. Menaquinol oxidase  71 protons
   2 H+ [cytoplasm] + Menaquinol 7 [cytoplasm] + 0.5 O2 [cytoplasm] -> H2O [cytoplasm] + Menaquinone 7 [cytoplasm] + 2 hydrogen used in oxidative phosphoryllation reactions [extracellular space]

10. NADH dehydrogenase  Menaquinone 7  no proton
   H+ + Menaquinone 7 + NADH -> Menaquinol 7 + NAD+  (cytoplasm)

11. Nitrate reductase
   2 H+ [cytoplasm] + Menaquinol 7 [cytoplasm] + Nitrate [cytoplasm] -> H2O [cytoplasm] + Menaquinone 7 [cytoplasm] + Nitrite [cytoplasm] + 2 hydrogen used in oxidative phosphoryllation reactions [extracellular space]

12. Cytochrome c reductase  menaquinol 7 3 protons
   2 Ferricytochrome c [cytoplasm] + H+ [cytoplasm] + Menaquinol 7 [cytoplasm] -> 2 Ferrocytochrome c [cytoplasm] + Menaquinone 7 [cytoplasm] + 3 hydrogen used in oxidative phosphoryllation reactions [extracellular space]

13. Cytochrome c oxidase  He   2, EC 1.9.3.1
   2 Ferrocytochrome c [cytoplasm] + 6 H+ [cytoplasm] + 0.5 O2 [cytoplasm] -> 2 Ferricytochrome c [cytoplasm] + H2O [cytoplasm] + 4 hydrogen used in oxidative phosphoryllation reactions [extracellular space]

Subsystem: Membrane Metabolism